A KEGG organism pathway
Organism: Candidatus Blochmannia vicinus (nom. nud.) (Prokaryotes > Bacteria > Enterobacteria > Blochmanniella) (part 1 of 4)
Genes are placed on KEGG's reference pathway by orthology. The organism may not use every step.

Reaction sequence 1:
1) Acetyl-[acyl-carrier protein] + Malonyl-[acyl-carrier protein] <=> Acetoacetyl-[acp]. Acetyl-[acyl-carrier protein] + Malonyl-[acyl-carrier protein] <=> Acetoacetyl-[acp] + CO2 + Acyl-carrier protein (R04355, EC 2.3.1.41). Catalysed by 3-oxoacyl-[acyl-carrier-protein] synthase I: fabB (M9408_00845).
2) Acetoacetyl-[acp] <=> (3R)-3-Hydroxybutanoyl-[acyl-carrier protein]. (3R)-3-Hydroxybutanoyl-[acyl-carrier protein] + NADP+ <=> Acetoacetyl-[acp] + NADPH + H+ (R04533, EC 1.1.1.100). Catalysed by 3-oxoacyl-[acyl-carrier protein] reductase: fabG (M9408_00355).
3) (3R)-3-Hydroxybutanoyl-[acyl-carrier protein] <=> But-2-enoyl-[acyl-carrier protein]. (3R)-3-Hydroxybutanoyl-[acyl-carrier protein] <=> But-2-enoyl-[acyl-carrier protein] + H2O (R04428, EC 4.2.1.59). Catalysed by 3-hydroxyacyl-[acyl-carrier protein] dehydratase / trans-2-decenoyl-[acyl-carrier protein] isomerase: fabA (M9408_00435); 3-hydroxyacyl-[acyl-carrier-protein] dehydratase: fabZ (M9408_03020).
4) But-2-enoyl-[acyl-carrier protein] <=> Butyryl-[acp]. Butyryl-[acp] + NAD+ <=> But-2-enoyl-[acyl-carrier protein] + NADH + H+ (R04429, EC 1.3.1.9). Catalysed by enoyl-[acyl-carrier protein] reductase I: M9408_00455. Alternatively: Butyryl-[acp] + NADP+ <=> But-2-enoyl-[acyl-carrier protein] + NADPH + H+ (R04430, EC 1.3.1.10). Catalysed by enoyl-[acyl-carrier protein] reductase I: M9408_00455.
5) Butyryl-[acp] + Malonyl-[acyl-carrier protein] <=> 3-Oxohexanoyl-[acp]. Butyryl-[acp] + Malonyl-[acyl-carrier protein] <=> 3-Oxohexanoyl-[acp] + CO2 + Acyl-carrier protein (R04952, EC 2.3.1.41). Catalysed by 3-oxoacyl-[acyl-carrier-protein] synthase I: fabB.
6) 3-Oxohexanoyl-[acp] <=> (3R)-3-Hydroxyhexanoyl-[acyl-carrier protein]. (3R)-3-Hydroxyhexanoyl-[acyl-carrier protein] + NADP+ <=> 3-Oxohexanoyl-[acp] + NADPH + H+ (R04953, EC 1.1.1.100). Catalysed by 3-oxoacyl-[acyl-carrier protein] reductase: fabG.
7) (3R)-3-Hydroxyhexanoyl-[acyl-carrier protein] <=> trans-Hex-2-enoyl-[acp]. (3R)-3-Hydroxyhexanoyl-[acyl-carrier protein] <=> trans-Hex-2-enoyl-[acp] + H2O (R04954, EC 4.2.1.59). Catalysed by 3-hydroxyacyl-[acyl-carrier protein] dehydratase / trans-2-decenoyl-[acyl-carrier protein] isomerase: fabA; 3-hydroxyacyl-[acyl-carrier-protein] dehydratase: fabZ.
8) trans-Hex-2-enoyl-[acp] <=> Hexanoyl-[acp]. Hexanoyl-[acp] + NAD+ <=> trans-Hex-2-enoyl-[acp] + NADH + H+ (R04955, EC 1.3.1.9). Catalysed by enoyl-[acyl-carrier protein] reductase I: M9408_00455. Alternatively: Hexanoyl-[acp] + NADP+ <=> trans-Hex-2-enoyl-[acp] + NADPH + H+ (R04956, EC 1.3.1.10). Catalysed by enoyl-[acyl-carrier protein] reductase I: M9408_00455.
9) Hexanoyl-[acp] + Malonyl-[acyl-carrier protein] <=> 3-Oxooctanoyl-[acp]. Hexanoyl-[acp] + Malonyl-[acyl-carrier protein] <=> 3-Oxooctanoyl-[acp] + CO2 + Acyl-carrier protein (R04957, EC 2.3.1.41). Catalysed by 3-oxoacyl-[acyl-carrier-protein] synthase I: fabB.
10) 3-Oxooctanoyl-[acp] <=> (3R)-3-Hydroxyoctanoyl-[acyl-carrier protein]. (3R)-3-Hydroxyoctanoyl-[acyl-carrier protein] + NADP+ <=> 3-Oxooctanoyl-[acp] + NADPH + H+ (R04536, EC 1.1.1.100). Catalysed by 3-oxoacyl-[acyl-carrier protein] reductase: fabG.
11) (3R)-3-Hydroxyoctanoyl-[acyl-carrier protein] <=> trans-Oct-2-enoyl-[acp]. (3R)-3-Hydroxyoctanoyl-[acyl-carrier protein] <=> trans-Oct-2-enoyl-[acp] + H2O (R04537, EC 4.2.1.59). Catalysed by 3-hydroxyacyl-[acyl-carrier protein] dehydratase / trans-2-decenoyl-[acyl-carrier protein] isomerase: fabA; 3-hydroxyacyl-[acyl-carrier-protein] dehydratase: fabZ.
12) trans-Oct-2-enoyl-[acp] <=> Octanoyl-[acp]. Octanoyl-[acp] + NAD+ <=> trans-Oct-2-enoyl-[acp] + NADH + H+ (R04958, EC 1.3.1.9). Catalysed by enoyl-[acyl-carrier protein] reductase I: M9408_00455. Alternatively: Octanoyl-[acp] + NADP+ <=> trans-Oct-2-enoyl-[acp] + NADPH + H+ (R04959, EC 1.3.1.10). Catalysed by enoyl-[acyl-carrier protein] reductase I: M9408_00455.
13) Octanoyl-[acp] + Malonyl-[acyl-carrier protein] <=> 3-Oxodecanoyl-[acp]. Octanoyl-[acp] + Malonyl-[acyl-carrier protein] <=> 3-Oxodecanoyl-[acp] + CO2 + Acyl-carrier protein (R04960, EC 2.3.1.41). Catalysed by 3-oxoacyl-[acyl-carrier-protein] synthase I: fabB.
14) 3-Oxodecanoyl-[acp] <=> (3R)-3-Hydroxydecanoyl-[acyl-carrier protein]. (3R)-3-Hydroxydecanoyl-[acyl-carrier protein] + NADP+ <=> 3-Oxodecanoyl-[acp] + NADPH (R04534, EC 1.1.1.100). Catalysed by 3-oxoacyl-[acyl-carrier protein] reductase: fabG.
15) (3R)-3-Hydroxydecanoyl-[acyl-carrier protein] <=> trans-Dec-2-enoyl-[acp]. (3R)-3-Hydroxydecanoyl-[acyl-carrier protein] <=> trans-Dec-2-enoyl-[acp] + H2O (R04535, EC 4.2.1.59). Catalysed by 3-hydroxyacyl-[acyl-carrier protein] dehydratase / trans-2-decenoyl-[acyl-carrier protein] isomerase: fabA; 3-hydroxyacyl-[acyl-carrier-protein] dehydratase: fabZ.
16) trans-Dec-2-enoyl-[acp] <=> Decanoyl-[acp]. Decanoyl-[acp] + NAD+ <=> trans-Dec-2-enoyl-[acp] + NADH + H+ (R04961, EC 1.3.1.9). Catalysed by enoyl-[acyl-carrier protein] reductase I: M9408_00455. Alternatively: Decanoyl-[acp] + NADP+ <=> trans-Dec-2-enoyl-[acp] + NADPH + H+ (R04962, EC 1.3.1.10). Catalysed by enoyl-[acyl-carrier protein] reductase I: M9408_00455.
17) Decanoyl-[acp] + Malonyl-[acyl-carrier protein] <=> 3-Oxododecanoyl-[acp]. Decanoyl-[acp] + Malonyl-[acyl-carrier protein] <=> 3-Oxododecanoyl-[acp] + CO2 + Acyl-carrier protein (R04963, EC 2.3.1.41). Catalysed by 3-oxoacyl-[acyl-carrier-protein] synthase I: fabB.
18) 3-Oxododecanoyl-[acp] <=> (3R)-3-Hydroxydodecanoyl-[acyl-carrier protein]. (3R)-3-Hydroxydodecanoyl-[acyl-carrier protein] + NADP+ <=> 3-Oxododecanoyl-[acp] + NADPH + H+ (R04964, EC 1.1.1.100). Catalysed by 3-oxoacyl-[acyl-carrier protein] reductase: fabG.
19) (3R)-3-Hydroxydodecanoyl-[acyl-carrier protein] <=> trans-Dodec-2-enoyl-[acp]. (3R)-3-Hydroxydodecanoyl-[acyl-carrier protein] <=> trans-Dodec-2-enoyl-[acp] + H2O (R04965, EC 4.2.1.59). Catalysed by 3-hydroxyacyl-[acyl-carrier protein] dehydratase / trans-2-decenoyl-[acyl-carrier protein] isomerase: fabA; 3-hydroxyacyl-[acyl-carrier-protein] dehydratase: fabZ.
20) trans-Dodec-2-enoyl-[acp] <=> Dodecanoyl-[acyl-carrier protein]. Dodecanoyl-[acyl-carrier protein] + NAD+ <=> trans-Dodec-2-enoyl-[acp] + NADH + H+ (R04724, EC 1.3.1.9). Catalysed by enoyl-[acyl-carrier protein] reductase I: M9408_00455. Alternatively: Dodecanoyl-[acyl-carrier protein] + NADP+ <=> trans-Dodec-2-enoyl-[acp] + NADPH + H+ (R04725, EC 1.3.1.10). Catalysed by enoyl-[acyl-carrier protein] reductase I: M9408_00455.
21) Dodecanoyl-[acyl-carrier protein] + Malonyl-[acyl-carrier protein] <=> 3-Oxotetradecanoyl-[acp]. Dodecanoyl-[acyl-carrier protein] + Malonyl-[acyl-carrier protein] <=> 3-Oxotetradecanoyl-[acp] + CO2 + Acyl-carrier protein (R04726, EC 2.3.1.41). Catalysed by 3-oxoacyl-[acyl-carrier-protein] synthase I: fabB.
22) 3-Oxotetradecanoyl-[acp] <=> (3R)-3-Hydroxytetradecanoyl-[acyl-carrier protein]. (3R)-3-Hydroxytetradecanoyl-[acyl-carrier protein] + NADP+ <=> 3-Oxotetradecanoyl-[acp] + NADPH + H+ (R04566, EC 1.1.1.100). Catalysed by 3-oxoacyl-[acyl-carrier protein] reductase: fabG.
23) (3R)-3-Hydroxytetradecanoyl-[acyl-carrier protein] <=> trans-Tetradec-2-enoyl-[acp]. (3R)-3-Hydroxytetradecanoyl-[acyl-carrier protein] <=> trans-Tetradec-2-enoyl-[acp] + H2O (R04568, EC 4.2.1.59). Catalysed by 3-hydroxyacyl-[acyl-carrier protein] dehydratase / trans-2-decenoyl-[acyl-carrier protein] isomerase: fabA; 3-hydroxyacyl-[acyl-carrier-protein] dehydratase: fabZ.
24) trans-Tetradec-2-enoyl-[acp] <=> Tetradecanoyl-[acp]. Tetradecanoyl-[acp] + NAD+ <=> trans-Tetradec-2-enoyl-[acp] + NADH + H+ (R04966, EC 1.3.1.9). Catalysed by enoyl-[acyl-carrier protein] reductase I: M9408_00455. Alternatively: Tetradecanoyl-[acp] + NADP+ <=> trans-Tetradec-2-enoyl-[acp] + NADPH + H+ (R04967, EC 1.3.1.10). Catalysed by enoyl-[acyl-carrier protein] reductase I: M9408_00455.
25) Tetradecanoyl-[acp] + Malonyl-[acyl-carrier protein] <=> 3-Oxohexadecanoyl-[acp]. Tetradecanoyl-[acp] + Malonyl-[acyl-carrier protein] <=> 3-Oxohexadecanoyl-[acp] + CO2 + Acyl-carrier protein (R04968, EC 2.3.1.41). Catalysed by 3-oxoacyl-[acyl-carrier-protein] synthase I: fabB.
26) 3-Oxohexadecanoyl-[acp] <=> (3R)-3-Hydroxypalmitoyl-[acyl-carrier protein]. (3R)-3-Hydroxypalmitoyl-[acyl-carrier protein] + NADP+ <=> 3-Oxohexadecanoyl-[acp] + NADPH + H+ (R04543, EC 1.1.1.100). Catalysed by 3-oxoacyl-[acyl-carrier protein] reductase: fabG.
27) (3R)-3-Hydroxypalmitoyl-[acyl-carrier protein] <=> trans-Hexadec-2-enoyl-[acp]. (3R)-3-Hydroxypalmitoyl-[acyl-carrier protein] <=> trans-Hexadec-2-enoyl-[acp] + H2O (R04544, EC 4.2.1.59). Catalysed by 3-hydroxyacyl-[acyl-carrier protein] dehydratase / trans-2-decenoyl-[acyl-carrier protein] isomerase: fabA; 3-hydroxyacyl-[acyl-carrier-protein] dehydratase: fabZ.
28) trans-Hexadec-2-enoyl-[acp] <=> Hexadecanoyl-[acp]. Hexadecanoyl-[acp] + NAD+ <=> trans-Hexadec-2-enoyl-[acp] + NADH + H+ (R04969, EC 1.3.1.9). Catalysed by enoyl-[acyl-carrier protein] reductase I: M9408_00455. Alternatively: Hexadecanoyl-[acp] + NADP+ <=> trans-Hexadec-2-enoyl-[acp] + NADPH + H+ (R04970, EC 1.3.1.10). Catalysed by enoyl-[acyl-carrier protein] reductase I: M9408_00455.

Reaction sequence 2:
1) Pyruvate <=> (S)-2-Acetolactate. (S)-2-Acetolactate + CO2 <=> 2 Pyruvate (R00226, EC 2.2.1.6). Catalysed by acetolactate synthase I/II/III large subunit: ilvG (M9408_01340); acetolactate synthase II small subunit: ilvM (M9408_01335).
2) (S)-2-Acetolactate <=> 3-Hydroxy-3-methyl-2-oxobutanoic acid (R05071, EC 1.1.1.86). Catalysed by ketol-acid reductoisomerase: ilvC (M9408_01315).
3) 3-Hydroxy-3-methyl-2-oxobutanoic acid => (R)-2,3-Dihydroxy-3-methylbutanoate. (R)-2,3-Dihydroxy-3-methylbutanoate + NADP+ <=> 3-Hydroxy-3-methyl-2-oxobutanoic acid + NADPH + H+ (R04440, EC 1.1.1.86). Catalysed by ketol-acid reductoisomerase: ilvC.
Alternative to steps 2-3: (S)-2-Acetolactate => (R)-2,3-Dihydroxy-3-methylbutanoate. (R)-2,3-Dihydroxy-3-methylbutanoate + NADP+ <=> (S)-2-Acetolactate + NADPH + H+ (R04439, EC 1.1.1.86). Catalysed by ketol-acid reductoisomerase: ilvC.
4) (R)-2,3-Dihydroxy-3-methylbutanoate <=> 3-Methyl-2-oxobutanoic acid. (R)-2,3-Dihydroxy-3-methylbutanoate <=> 3-Methyl-2-oxobutanoic acid + H2O (R04441, EC 4.2.1.9). Catalysed by dihydroxy-acid dehydratase: ilvD (M9408_01325).
5) 3-Methyl-2-oxobutanoic acid <=> L-Valine. L-Valine + 2-Oxoglutarate <=> 3-Methyl-2-oxobutanoic acid + L-Glutamate (R01214, EC 2.6.1.42). Catalysed by branched-chain amino acid aminotransferase: M9408_01330.
6) New starting compound: 2-Oxobutanoate <=> (S)-2-Aceto-2-hydroxybutanoate. Pyruvate + 2-Oxobutanoate <=> (S)-2-Aceto-2-hydroxybutanoate + CO2 (R08648, EC 2.2.1.6). Catalysed by acetolactate synthase I/II/III large subunit: ilvG; acetolactate synthase II small subunit: ilvM.
7) (S)-2-Aceto-2-hydroxybutanoate <=> (R)-3-Hydroxy-3-methyl-2-oxopentanoate (R05069, EC 1.1.1.86). Catalysed by ketol-acid reductoisomerase: ilvC.
8) (R)-3-Hydroxy-3-methyl-2-oxopentanoate => (R)-2,3-Dihydroxy-3-methylpentanoate. (R)-2,3-Dihydroxy-3-methylpentanoate + NADP+ <=> (R)-3-Hydroxy-3-methyl-2-oxopentanoate + NADPH + H+ (R05068, EC 1.1.1.86). Catalysed by ketol-acid reductoisomerase: ilvC.
9) (R)-2,3-Dihydroxy-3-methylpentanoate <=> (S)-3-Methyl-2-oxopentanoic acid. (R)-2,3-Dihydroxy-3-methylpentanoate <=> (S)-3-Methyl-2-oxopentanoic acid + H2O (R05070, EC 4.2.1.9). Catalysed by dihydroxy-acid dehydratase: ilvD.
10) (S)-3-Methyl-2-oxopentanoic acid <=> L-Isoleucine. L-Isoleucine + 2-Oxoglutarate <=> (S)-3-Methyl-2-oxopentanoic acid + L-Glutamate (R02199, EC 2.6.1.42). Catalysed by branched-chain amino acid aminotransferase: M9408_01330.

Reaction sequence 3:
1) GTP <=> 2,5-Diamino-6-(5-phospho-D-ribosylamino)pyrimidin-4(3H)-one. GTP + 4 H2O <=> Formate + 2,5-Diamino-6-(5-phospho-D-ribosylamino)pyrimidin-4(3H)-one + 2 Orthophosphate (R00425, EC 3.5.4.25). Catalysed by GTP cyclohydrolase II: ribA (M9408_00460).
2) 2,5-Diamino-6-(5-phospho-D-ribosylamino)pyrimidin-4(3H)-one <=> 5-Amino-6-(5'-phosphoribosylamino)uracil. 2,5-Diamino-6-(5-phospho-D-ribosylamino)pyrimidin-4(3H)-one + H2O <=> 5-Amino-6-(5'-phosphoribosylamino)uracil + Ammonia (R03459, EC 3.5.4.26). Catalysed by diaminohydroxyphosphoribosylaminopyrimidine deaminase / 5-amino-6-(5-phosphoribosylamino)uracil reductase: ribD (M9408_02765).
3) 5-Amino-6-(5'-phosphoribosylamino)uracil <=> 5-Amino-6-(5'-phospho-D-ribitylamino)uracil. 5-Amino-6-(5'-phospho-D-ribitylamino)uracil + NADP+ <=> 5-Amino-6-(5'-phosphoribosylamino)uracil + NADPH + H+ (R03458, EC 1.1.1.193). Catalysed by diaminohydroxyphosphoribosylaminopyrimidine deaminase / 5-amino-6-(5-phosphoribosylamino)uracil reductase: ribD.
4) 5-Amino-6-(5'-phospho-D-ribitylamino)uracil <=> 5-Amino-6-(1-D-ribitylamino)uracil. 5-Amino-6-(5'-phospho-D-ribitylamino)uracil + H2O <=> 5-Amino-6-(1-D-ribitylamino)uracil + Orthophosphate (R07280, EC 3.1.3.104). Catalysed by FMN hydrolase / 5-amino-6-(5-phospho-D-ribitylamino)uracil phosphatase: yigB (M9408_01265).
5) New starting compound: D-Ribulose 5-phosphate <=> L-3,4-Dihydroxybutan-2-one 4-phosphate. D-Ribulose 5-phosphate <=> L-3,4-Dihydroxybutan-2-one 4-phosphate + Formate (R07281, EC 4.1.99.12). Catalysed by 3,4-dihydroxy 2-butanone 4-phosphate synthase: ribB (M9408_01890).
6) 5-Amino-6-(1-D-ribitylamino)uracil + L-3,4-Dihydroxybutan-2-one 4-phosphate <=> 6,7-Dimethyl-8-(D-ribityl)lumazine. 5-Amino-6-(1-D-ribitylamino)uracil + L-3,4-Dihydroxybutan-2-one 4-phosphate <=> 6,7-Dimethyl-8-(D-ribityl)lumazine + 2 H2O + Orthophosphate (R04457, EC 2.5.1.78). Catalysed by 6,7-dimethyl-8-ribityllumazine synthase: ribE (M9408_02770).
7) 6,7-Dimethyl-8-(D-ribityl)lumazine <=> Riboflavin. 2 6,7-Dimethyl-8-(D-ribityl)lumazine <=> Riboflavin + 5-Amino-6-(1-D-ribitylamino)uracil (R00066, EC 2.5.1.9). Catalysed by riboflavin synthase: M9408_00160.
8) Riboflavin <=> FMN. ATP + Riboflavin <=> ADP + FMN (R00549, EC 2.7.1.26). Catalysed by riboflavin kinase / FMN adenylyltransferase: ribF (M9408_02165).
9) FMN <=> FAD. ATP + FMN <=> Diphosphate + FAD (R00161, EC 2.7.7.2). Catalysed by riboflavin kinase / FMN adenylyltransferase: ribF.

Reaction sequence 4 (genes listed for only part of it):
1) L-Aspartate <=> 4-Phospho-L-aspartate. ATP + L-Aspartate <=> ADP + 4-Phospho-L-aspartate (R00480, EC 2.7.2.4). Catalysed by bifunctional aspartokinase / homoserine dehydrogenase 1: thrA (M9408_02135).
2) 4-Phospho-L-aspartate <=> L-Aspartate 4-semialdehyde. L-Aspartate 4-semialdehyde + Orthophosphate + NADP+ <=> 4-Phospho-L-aspartate + NADPH + H+ (R02291, EC 1.2.1.11). Catalysed by aspartate-semialdehyde dehydrogenase: asd (M9408_01240).
3) L-Aspartate 4-semialdehyde <=> L-Homoserine. L-Homoserine + NAD+ <=> L-Aspartate 4-semialdehyde + NADH + H+ (R01773, EC 1.1.1.3). Catalysed by bifunctional aspartokinase / homoserine dehydrogenase 1: thrA. Alternatively: L-Homoserine + NADP+ <=> L-Aspartate 4-semialdehyde + NADPH + H+ (R01775, EC 1.1.1.3). Catalysed by bifunctional aspartokinase / homoserine dehydrogenase 1: thrA.
4) L-Homoserine <=> O-Succinyl-L-homoserine. Succinyl-CoA + L-Homoserine <=> CoA + O-Succinyl-L-homoserine (R01777, EC 2.3.1.46). Catalysed by homoserine O-succinyltransferase/O-acetyltransferase: metA (M9408_01555).
5) O-Succinyl-L-homoserine <=> L-Cystathionine. O-Succinyl-L-homoserine + L-Cysteine <=> L-Cystathionine + Succinate (R03260, EC 2.5.1.48). Catalysed by cystathionine gamma-synthase: metB (M9408_01370).
6) From the product of step 3: L-Homoserine <=> O-Phospho-L-homoserine. ATP + L-Homoserine <=> ADP + O-Phospho-L-homoserine (R01771, EC 2.7.1.39). Catalysed by homoserine kinase: thrB (M9408_02140).
7) O-Phospho-L-homoserine <=> L-Cystathionine. Reaction R13363. No gene is listed for this step.
8) L-Cystathionine <=> L-Homocysteine. L-Cystathionine + H2O <=> L-Homocysteine + Ammonia + Pyruvate (R01286, EC 4.4.1.13). Catalysed by cysteine-S-conjugate beta-lyase: metC (M9408_01900).
9) L-Homocysteine <=> L-Methionine. 5-Methyltetrahydropteroyltri-L-glutamate + L-Homocysteine <=> Tetrahydropteroyltri-L-glutamate + L-Methionine (R04405, EC 2.1.1.14). Catalysed by 5-methyltetrahydropteroyltriglutamate--homocysteine methyltransferase: metE (M9408_01530).

Reaction sequence 5:
1) ADP <=> dADP. dADP + Thioredoxin disulfide + H2O <=> Thioredoxin + ADP (R02017, EC 1.17.4.1). Catalysed by ribonucleoside-diphosphate reductase alpha chain: nrdA (M9408_00745); ribonucleoside-diphosphate reductase beta chain: nrdB (M9408_00750).
2) dADP <=> dATP. ATP + dADP <=> ADP + dATP (R01137, EC 2.7.4.6). Catalysed by nucleoside-diphosphate kinase: ndk (M9408_01035).
3) New starting compound: GDP <=> dGDP. dGDP + Thioredoxin disulfide + H2O <=> GDP + Thioredoxin (R02019, EC 1.17.4.1). Catalysed by ribonucleoside-diphosphate reductase alpha chain: nrdA; ribonucleoside-diphosphate reductase beta chain: nrdB.
4) dGDP <=> dGTP. ATP + dGDP <=> ADP + dGTP (R01857, EC 2.7.4.6). Catalysed by nucleoside-diphosphate kinase: ndk.
5) New starting compound: CDP <=> dCDP. dCDP + Thioredoxin disulfide + H2O <=> Thioredoxin + CDP (R02024, EC 1.17.4.1). Catalysed by ribonucleoside-diphosphate reductase alpha chain: nrdA; ribonucleoside-diphosphate reductase beta chain: nrdB.
6) dCDP <=> dCTP. ATP + dCDP <=> ADP + dCTP (R02326, EC 2.7.4.6). Catalysed by nucleoside-diphosphate kinase: ndk.
7) New starting compound: UDP <=> dUDP. dUDP + Thioredoxin disulfide + H2O <=> Thioredoxin + UDP (R02018, EC 1.17.4.1). Catalysed by ribonucleoside-diphosphate reductase alpha chain: nrdA; ribonucleoside-diphosphate reductase beta chain: nrdB.
8) dUDP <=> dUTP. ATP + dUDP <=> ADP + dUTP (R02331, EC 2.7.4.6). Catalysed by nucleoside-diphosphate kinase: ndk.

Reaction sequence 6:
1) Phosphoenolpyruvate + D-Erythrose 4-phosphate <=> 2-Dehydro-3-deoxy-D-arabino-heptonate 7-phosphate. Phosphoenolpyruvate + D-Erythrose 4-phosphate + H2O <=> 2-Dehydro-3-deoxy-D-arabino-heptonate 7-phosphate + Orthophosphate (R01826, EC 2.5.1.54). Catalysed by 3-deoxy-7-phosphoheptulonate synthase: M9408_02480.
2) 2-Dehydro-3-deoxy-D-arabino-heptonate 7-phosphate <=> 3-Dehydroquinate. 2-Dehydro-3-deoxy-D-arabino-heptonate 7-phosphate <=> 3-Dehydroquinate + Orthophosphate (R03083, EC 4.2.3.4). Catalysed by 3-dehydroquinate synthase: aroB (M9408_01225).
3) 3-Dehydroquinate <=> 3-Dehydroshikimate. 3-Dehydroquinate <=> 3-Dehydroshikimate + H2O (R03084, EC 4.2.1.10). Catalysed by 3-dehydroquinate dehydratase II: aroQ (M9408_03075).
4) 3-Dehydroshikimate <=> Shikimate. Shikimate + NADP+ <=> 3-Dehydroshikimate + NADPH + H+ (R02413, EC 1.1.1.25). Catalysed by shikimate dehydrogenase: aroE (M9408_02705).
5) Shikimate <=> Shikimate 3-phosphate. ATP + Shikimate <=> ADP + Shikimate 3-phosphate (R02412, EC 2.7.1.71). Catalysed by shikimate kinase: aroK (M9408_01230).
6) Shikimate 3-phosphate <=> 5-O-(1-Carboxyvinyl)-3-phosphoshikimate. Phosphoenolpyruvate + Shikimate 3-phosphate <=> Orthophosphate + 5-O-(1-Carboxyvinyl)-3-phosphoshikimate (R03460, EC 2.5.1.19). Catalysed by 3-phosphoshikimate 1-carboxyvinyltransferase: aroA (M9408_00240).
7) 5-O-(1-Carboxyvinyl)-3-phosphoshikimate <=> Chorismate. 5-O-(1-Carboxyvinyl)-3-phosphoshikimate <=> Chorismate + Orthophosphate (R01714, EC 4.2.3.5). Catalysed by chorismate synthase: aroC (M9408_00855).

Reaction sequence 7:
1) Chorismate <=> Anthranilate. Chorismate + Ammonia <=> Anthranilate + Pyruvate + H2O (R00985, EC 4.1.3.27). Catalysed by anthranilate synthase component I: M9408_00465; anthranilate synthase component II: M9408_00470. Alternatively: Chorismate + L-Glutamine <=> Anthranilate + Pyruvate + L-Glutamate (R00986, EC 4.1.3.27). Catalysed by anthranilate synthase component I: M9408_00465; anthranilate synthase component II: M9408_00470.
2) Anthranilate <=> N-(5-Phospho-D-ribosyl)anthranilate. N-(5-Phospho-D-ribosyl)anthranilate + Diphosphate <=> Anthranilate + 5-Phospho-alpha-D-ribose 1-diphosphate (R01073, EC 2.4.2.18). Catalysed by anthranilate phosphoribosyltransferase: trpD (M9408_00475).
3) N-(5-Phospho-D-ribosyl)anthranilate <=> 1-(2-Carboxyphenylamino)-1-deoxy-D-ribulose 5-phosphate (R03509, EC 5.3.1.24). Catalysed by indole-3-glycerol phosphate synthase / phosphoribosylanthranilate isomerase: trpCF (M9408_00480).
4) 1-(2-Carboxyphenylamino)-1-deoxy-D-ribulose 5-phosphate <=> Indoleglycerol phosphate. 1-(2-Carboxyphenylamino)-1-deoxy-D-ribulose 5-phosphate <=> Indoleglycerol phosphate + CO2 + H2O (R03508, EC 4.1.1.48). Catalysed by indole-3-glycerol phosphate synthase / phosphoribosylanthranilate isomerase: trpCF.
5) Indoleglycerol phosphate <=> L-Tryptophan. L-Serine + Indoleglycerol phosphate <=> L-Tryptophan + D-Glyceraldehyde 3-phosphate + H2O (R02722, EC 4.2.1.20). Catalysed by tryptophan synthase alpha chain: trpA (M9408_00490); tryptophan synthase beta chain: trpB (M9408_00485).

Reaction sequence 8:
1) Glycerone phosphate <=> D-Glyceraldehyde 3-phosphate. D-Glyceraldehyde 3-phosphate <=> Glycerone phosphate (R01015, EC 5.3.1.1). Catalysed by triosephosphate isomerase (TIM): tpiA (M9408_01385).
2) D-Glyceraldehyde 3-phosphate <=> 3-Phospho-D-glyceroyl phosphate. D-Glyceraldehyde 3-phosphate + Orthophosphate + NAD+ <=> 3-Phospho-D-glyceroyl phosphate + NADH + H+ (R01061, EC 1.2.1.12). Catalysed by glyceraldehyde 3-phosphate dehydrogenase (phosphorylating): gap (M9408_00530).
3) 3-Phospho-D-glyceroyl phosphate <=> 3-Phospho-D-glycerate. ATP + 3-Phospho-D-glycerate <=> ADP + 3-Phospho-D-glyceroyl phosphate (R01512, EC 2.7.2.3). Catalysed by phosphoglycerate kinase: M9408_02870.
4) 3-Phospho-D-glycerate <=> 2-Phospho-D-glycerate. 2-Phospho-D-glycerate <=> 3-Phospho-D-glycerate (R01518, EC 5.4.2.11). Catalysed by 2,3-bisphosphoglycerate-dependent phosphoglycerate mutase: gpmA (M9408_00035).
5) 2-Phospho-D-glycerate <=> Phosphoenolpyruvate. 2-Phospho-D-glycerate <=> Phosphoenolpyruvate + H2O (R00658, EC 4.2.1.11). Catalysed by enolase 1/2/3: eno (M9408_02375).
6) Phosphoenolpyruvate <=> Pyruvate. ATP + Pyruvate <=> ADP + Phosphoenolpyruvate (R00200, EC 2.7.1.40). Catalysed by pyruvate kinase: pyk (M9408_00600).

Reaction sequence 9:
1) IMP <=> Xanthosine 5'-phosphate. IMP + NAD+ + H2O <=> Xanthosine 5'-phosphate + NADH + H+ (R01130, EC 1.1.1.205). Catalysed by IMP dehydrogenase: guaB (M9408_00995).
2) Xanthosine 5'-phosphate <=> GMP. ATP + Xanthosine 5'-phosphate + Ammonia <=> AMP + Diphosphate + GMP (R01230, EC 6.3.5.2). Catalysed by GMP synthase (glutamine-hydrolysing): guaA (M9408_00990). Alternatively: ATP + Xanthosine 5'-phosphate + L-Glutamine + H2O <=> AMP + Diphosphate + GMP + L-Glutamate (R01231, EC 6.3.5.2). Catalysed by GMP synthase (glutamine-hydrolysing): guaA.
3) GMP <=> GDP. ATP + GMP <=> ADP + GDP (R00332, EC 2.7.4.8). Catalysed by guanylate kinase: gmk (M9408_01475).
4) GDP <=> GTP. ATP + GDP <=> ADP + GTP (R00330, EC 2.7.4.6). Catalysed by nucleoside-diphosphate kinase: ndk.

Reaction sequence 10:
1) UMP <=> UDP. ATP + UMP <=> ADP + UDP (R00158, EC 2.7.4.22). Catalysed by uridylate kinase: pyrH (M9408_02975).
2) UDP <=> UTP. ATP + UDP <=> ADP + UTP (R00156, EC 2.7.4.6). Catalysed by nucleoside-diphosphate kinase: ndk.
3) UTP <=> CTP. ATP + UTP + Ammonia <=> ADP + Orthophosphate + CTP (R00571, EC 6.3.4.2). Catalysed by CTP synthase: M9408_02370. Alternatively: ATP + UTP + L-Glutamine + H2O <=> ADP + Orthophosphate + CTP + L-Glutamate (R00573, EC 6.3.4.2). Catalysed by CTP synthase: M9408_02370.
4) CTP <=> CDP. ATP + CDP <=> ADP + CTP (R00570, EC 2.7.4.6). Catalysed by nucleoside-diphosphate kinase: ndk.

Reaction sequence 11:
1) Sedoheptulose 7-phosphate <=> D-glycero-beta-D-manno-Heptose 7-phosphate (R05645, EC 5.3.1.28). Catalysed by D-sedoheptulose 7-phosphate isomerase: lpcA (M9408_02730).
2) D-glycero-beta-D-manno-Heptose 7-phosphate <=> D-glycero-beta-D-manno-Heptose 1,7-bisphosphate. ATP + D-glycero-beta-D-manno-Heptose 7-phosphate <=> ADP + D-glycero-beta-D-manno-Heptose 1,7-bisphosphate (R05646, EC 2.7.1.167). Catalysed by D-beta-D-heptose 7-phosphate kinase / D-beta-D-heptose 1-phosphate adenosyltransferase: hldE (M9408_01885).
3) D-glycero-beta-D-manno-Heptose 1,7-bisphosphate <=> D-glycero-beta-D-manno-Heptose 1-phosphate. D-glycero-beta-D-manno-Heptose 1,7-bisphosphate + H2O <=> D-glycero-beta-D-manno-Heptose 1-phosphate + Orthophosphate (R05647, EC 3.1.3.82). Catalysed by D-glycero-D-manno-heptose 1,7-bisphosphate phosphatase: gmhB (M9408_03060).
4) D-glycero-beta-D-manno-Heptose 1-phosphate <=> ADP-D-glycero-beta-D-manno-heptose. ATP + D-glycero-beta-D-manno-Heptose 1-phosphate <=> Diphosphate + ADP-D-glycero-beta-D-manno-heptose (R05644, EC 2.7.7.70). Catalysed by D-beta-D-heptose 7-phosphate kinase / D-beta-D-heptose 1-phosphate adenosyltransferase: hldE.
5) ADP-D-glycero-beta-D-manno-heptose <=> ADP-L-glycero-beta-D-manno-heptose (R05176, EC 5.1.3.20). Catalysed by ADP-L-glycero-D-manno-heptose 6-epimerase: rfaD (M9408_01420).

Reaction sequence 12:
1) 2-Oxoglutarate + Enzyme N6-(lipoyl)lysine => [Dihydrolipoyllysine-residue succinyltransferase] S-succinyldihydrolipoyllysine. 2-Oxoglutarate + Thiamin diphosphate <=> 3-Carboxy-1-hydroxypropyl-ThPP + CO2 (R00621, EC 1.2.4.2). Catalysed by 2-oxoglutarate dehydrogenase E1 component: M9408_03275. Then: 3-Carboxy-1-hydroxypropyl-ThPP + Enzyme N6-(lipoyl)lysine <=> [Dihydrolipoyllysine-residue succinyltransferase] S-succinyldihydrolipoyllysine + Thiamin diphosphate (R03316, EC 1.2.4.2). Catalysed by 2-oxoglutarate dehydrogenase E1 component: M9408_03275. Alternatively: 2-Oxoglutarate + Enzyme N6-(lipoyl)lysine <=> [Dihydrolipoyllysine-residue succinyltransferase] S-succinyldihydrolipoyllysine + CO2 (R01700, EC 1.2.4.2). Catalysed by 2-oxoglutarate dehydrogenase E1 component: M9408_03275.

The pathway described above: Metabolic pathways - Candidatus Blochmannia vicinus (nom. nud.)
KEGG pathway bvx01100
Class: Pathway map
